# Histidine metabolism - Bacillus sp. YP1
KEGG pathway bacy00340
Organism: Bacillus sp. YP1 (Prokaryotes > Bacteria > Bacilli > Bacillus)
Genes are placed on KEGG's reference pathway by orthology. The organism may not use every step.
Class: Metabolism > Amino acid metabolism

## Histidine biosynthesis, PRPP => histidine (module M00026, complete in this genome)
1) 5-Phospho-alpha-D-ribose 1-diphosphate <=> 1-(5-Phospho-D-ribosyl)-ATP. 1-(5-Phospho-D-ribosyl)-ATP + Diphosphate <=> ATP + 5-Phospho-alpha-D-ribose 1-diphosphate (R01071, EC 2.4.2.17). Catalysed by ATP phosphoribosyltransferase: QF06_15845; ATP phosphoribosyltransferase regulatory subunit: QF06_15850.
2) 1-(5-Phospho-D-ribosyl)-ATP => Phosphoribosyl-AMP. 1-(5-Phospho-D-ribosyl)-ATP + H2O <=> Phosphoribosyl-AMP + Diphosphate (R04035, EC 3.6.1.31). Catalysed by phosphoribosyl-AMP cyclohydrolase / phosphoribosyl-ATP pyrophosphohydrolase: QF06_15815.
3) Phosphoribosyl-AMP => 5-(5-Phospho-D-ribosylaminoformimino)-1-(5-phosphoribosyl)-imidazole-4-carboxamide. Phosphoribosyl-AMP + H2O <=> 5-(5-Phospho-D-ribosylaminoformimino)-1-(5-phosphoribosyl)-imidazole-4-carboxamide (R04037, EC 3.5.4.19). Catalysed by phosphoribosyl-AMP cyclohydrolase / phosphoribosyl-ATP pyrophosphohydrolase: QF06_15815.
4) 5-(5-Phospho-D-ribosylaminoformimino)-1-(5-phosphoribosyl)-imidazole-4-carboxamide <=> N-(5'-Phospho-D-1'-ribulosylformimino)-5-amino-1-(5''-phospho-D-ribosyl)-4-imidazolecarboxamide (R04640, EC 5.3.1.16). Catalysed by phosphoribosylformimino-5-aminoimidazole carboxamide ribotide isomerase: QF06_15825.
5) N-(5'-Phospho-D-1'-ribulosylformimino)-5-amino-1-(5''-phospho-D-ribosyl)-4-imidazolecarboxamide => D-erythro-1-(Imidazol-4-yl)glycerol 3-phosphate. N-(5'-Phospho-D-1'-ribulosylformimino)-5-amino-1-(5''-phospho-D-ribosyl)-4-imidazolecarboxamide + L-Glutamine <=> D-erythro-1-(Imidazol-4-yl)glycerol 3-phosphate + 1-(5'-Phosphoribosyl)-5-amino-4-imidazolecarboxamide + L-Glutamate (R04558, EC 4.3.2.10). Catalysed by imidazole glycerol-phosphate synthase subunit HisF: QF06_15820; imidazole glycerol-phosphate synthase subunit HisH: hisH (QF06_15830).
6) D-erythro-1-(Imidazol-4-yl)glycerol 3-phosphate => 3-(Imidazol-4-yl)-2-oxopropyl phosphate. D-erythro-1-(Imidazol-4-yl)glycerol 3-phosphate <=> 3-(Imidazol-4-yl)-2-oxopropyl phosphate + H2O (R03457, EC 4.2.1.19). Catalysed by imidazoleglycerol-phosphate dehydratase: QF06_15835.
7) 3-(Imidazol-4-yl)-2-oxopropyl phosphate <=> L-Histidinol phosphate. L-Histidinol phosphate + 2-Oxoglutarate <=> 3-(Imidazol-4-yl)-2-oxopropyl phosphate + L-Glutamate (R03243, EC 2.6.1.9). Catalysed by histidinol-phosphate aminotransferase: QF06_09505.
8) L-Histidinol phosphate => L-Histidinol. L-Histidinol phosphate + H2O <=> L-Histidinol + Orthophosphate (R03013, EC 3.1.3.15). Catalysed by histidinol-phosphatase (PHP family): QF06_13015.
9) L-Histidinol => L-Histidinal. L-Histidinol + NAD+ <=> L-Histidinal + NADH + H+ (R03012, EC 1.1.1.23). Catalysed by histidinol dehydrogenase: QF06_15840.
10) L-Histidinal => L-Histidine. L-Histidinal + H2O + NAD+ <=> L-Histidine + NADH + H+ (R01163, EC 1.1.1.23). Catalysed by histidinol dehydrogenase: QF06_15840.

## Histidine degradation, histidine => N-formiminoglutamate => glutamate (module M00045, complete in this genome)
1) L-Histidine => Urocanate. L-Histidine <=> Urocanate + Ammonia (R01168, EC 4.3.1.3). Catalysed by histidine ammonia-lyase: QF06_18145.
2) Urocanate => 4-Imidazolone-5-propanoate. 4-Imidazolone-5-propanoate <=> Urocanate + H2O (R02914, EC 4.2.1.49). Catalysed by urocanate hydratase: QF06_18150.
3) 4-Imidazolone-5-propanoate => N-Formimino-L-glutamate. 4-Imidazolone-5-propanoate + H2O <=> N-Formimino-L-glutamate (R02288, EC 3.5.2.7). Catalysed by imidazolonepropionase: QF06_18155.
4) N-Formimino-L-glutamate => N-Formyl-L-glutamate. Reaction R02286. No gene is listed for this step.
5) N-Formyl-L-glutamate => L-Glutamate. Reaction R00525. No gene is listed for this step.
- Alternative to steps 4-5: N-Formimino-L-glutamate => L-Glutamate. N-Formimino-L-glutamate + H2O <=> L-Glutamate + Formamide (R02285, EC 3.5.3.8). Catalysed by formiminoglutamase: QF06_18160.

## Further reactions
- Imidazole-4-acetaldehyde => Imidazole-4-acetate. Imidazole-4-acetaldehyde + NAD+ + H2O <=> Imidazole-4-acetate + NADH + H+ (R04065, EC 1.2.1.3). Catalysed by aldehyde dehydrogenase (NAD+): QF06_08780, QF06_17420, QF06_17890, QF06_18415.

## Modules complete in this genome
- Histidine biosynthesis, PRPP => histidine (M00026)
- Histidine degradation, histidine => N-formiminoglutamate => glutamate (M00045)
